Citrate cycle (TCA cycle) in Lacticaseibacillus rhamnosus GG
Subsystem of 568703.30 (emmamglass/ProbioticsAndWomensHealth), a genome-scale metabolic model of Lacticaseibacillus rhamnosus GG. It holds 3 reactions and 3 genes.
The model file names no subsystems; reactions are grouped by the subsystem or pathway that their identifiers have in BiGG, VMH, KEGG or MetaCyc, so a group may be only a fragment of its pathway.
Identifiers like lrh:LGG_02406 are KEGG genes, often of other species, which seem to stand in for this genome's matching genes.

- L-Malate <-> H2O + Fumarate in the cytosol. Fumarate Hydratase (EC 4.2.1.2), encoded by lrh:LGG_02406.
- Q + Succinate <-> QH2 + Fumarate in the cytosol. Complex_II (EC 1.3.5.1), encoded by cnt:JT31_07455.
- ATP + Pyruvate + H2CO3 -> ADP + Phosphate + Oxaloacetate + H+ in the cytosol. Pyruvic Carboxylase (EC 6.4.1.1), encoded by lrh:LGG_01329.